Polyketide sugar unit biosynthesis in Enterococcus faecalis (strain ATCC 47077 / OG1RF)
Subsystem of Path2Models BMID000000142649, a genome-scale metabolic model of Enterococcus faecalis (strain ATCC 47077 / OG1RF). It holds 4 reactions and 4 genes.
The model assigns no subsystems; reactions are grouped by the KEGG pathway of their KEGG reaction, so a group may be only a fragment of its pathway. Arrows are two-way because the pipeline did not curate directions.

reaction | equation | compartment | EC | gene rule | PMID
dTDP-6-deoxy-L-talose:NADP+ 4-oxidoreductase | H(+) + dTDP-4-dehydro-6-deoxy-L-mannose(2-) + NADPH ⇌ NADP(+) + dTDP-6-deoxy-beta-L-mannose | intracellular | 1.1.1.133, 1.1.1.134 | OG1RF_11731 | -
dTDP-4-dehydro-6-deoxy-D-glucose 3,5-epimerase | dTDP-4-dehydro-6-deoxy-L-mannose(2-) ⇌ dTDP-4-dehydro-6-deoxy-alpha-D-glucose | intracellular | 5.1.3.13 | OG1RF_11733 | -
dTDPglucose 4,6-hydro-lyase | H2O + dTDP-4-dehydro-6-deoxy-alpha-D-glucose ⇌ dTDP-alpha-D-glucose | intracellular | 4.2.1.46 | OG1RF_11732 | -
dTTP:alpha-D-glucose-1-phosphate thymidylyltransferase | H(+) + diphosphate(3-) + dTDP-alpha-D-glucose ⇌ H(+) + dTTP(3-) + alpha-D-glucose 1-phosphate(2-) | intracellular | 2.7.7.24, 2.7.7.33 | OG1RF_11734 | -

Genes: OG1RF_11731, OG1RF_11733, OG1RF_11732, OG1RF_11734